One subsystem of Lactobacillus jensenii 115-3-CHN (Tjmoutinho/Lactobacillus), a genome-scale metabolic model of Lactobacillus jensenii: 7 reactions and 6 genes.
The model file names no subsystems; reactions are grouped by the subsystem or pathway that their identifiers have in BiGG, VMH, KEGG or MetaCyc, so a group may be only a fragment of its pathway.

1. Succinate-semialdehyde:NADP+ oxidoreductase, EC 1.2.1.16, 1.2.1.79
   H2O + NADP + 4-Oxobutanoate => NADPH + Succinate + 2 H+  (cytosol)
   Genes: 575605_._3_._peg_._1346

2. L-Aspartate:ammonia ligase (AMP-forming), EC 6.3.1.1, 6.3.5.4
   ATP + NH3 + L-Aspartate => PPi + AMP + 2 H+ + L-Asparagine  (cytosol)
   Genes: 575605_._3_._peg_._703

3. Succinate-semialdehyde:NAD+ oxidoreductase, EC 1.2.1.16, 1.2.1.24
   H2O + NAD + 4-Oxobutanoate => NADH + Succinate + 2 H+  (cytosol)
   Genes: 575605_._3_._peg_._1346

4. Carbon-dioxide:ammonia ligase (ADP-forming,carbamate-phosphorylating), EC 6.3.4.16, 6.3.4.16-
   H2O + 2 ATP + CO2 + NH3 <=> 2 ADP + Phosphate + 3 H+ + Carbamoylphosphate  (cytosol)
   Genes: 575605_._3_._peg_._968

5. L-Aspartate:2-oxoglutarate aminotransferase, EC 2.6.1.1
   2-Oxoglutarate + L-Aspartate <=> L-Glutamate + Oxaloacetate  (cytosol)
   Genes: 575605_._3_._peg_._751

6. L-Glutamate:ammonia ligase (ADP-forming), EC 6.3.1.2
   ATP + NH3 + L-Glutamate => ADP + Phosphate + L-Glutamine + H+  (cytosol)
   Genes: 575605_._3_._peg_._590

7. L-aspartate:L-glutamine amido-ligase (AMP-forming), EC 6.3.5.4
   H2O + ATP + L-Aspartate + L-Glutamine => PPi + AMP + L-Glutamate + 2 H+ + L-Asparagine  (cytosol)
   Genes: 575605_._3_._peg_._1018

Genes: 575605_._3_._peg_._1346, 575605_._3_._peg_._1018, 575605_._3_._peg_._703, 575605_._3_._peg_._590, 575605_._3_._peg_._968, 575605_._3_._peg_._751

Subsystem: Alanine, aspartate and glutamate metabolism